NAD metabolism in Pseudomonas aeruginosa PAO579
Subsystem of AGORA2 Pseudomonas aeruginosa PAO579, a genome-scale metabolic model of Pseudomonas aeruginosa PAO579, version 2.01. It holds 22 reactions and 32 genes.
Reactions are grouped by the subsystem they have in other AGORA2 strains.

reaction | equation | compartment | EC | gene rule | PMID
ASPO1: L-aspartate oxidase | L-aspartate + Water + O2 => Hydrogen peroxide + Ammonium + Oxaloacetate | cytoplasm | 1.4.3.16 | WP_003114182.1 or A161_RS32280 | -
ASPO2: L-aspartate oxidase | L-aspartate + Nicotinamide adenine dinucleotide => 2 proton + Iminoaspartate + Nicotinamide adenine dinucleotide - reduced | cytoplasm | 1.4.3.16 | WP_003112905.1 | -
QULNS: quinolinate synthase | Dihydroxyacetone phosphate + Iminoaspartate => 2 Water + hydrogenphosphate + quinolinate(2-) | cytoplasm | 4.1.99.- | 1191475.3.1040.peg | -
NNDPR: Nicotinate-Nucleotide Diphosphorylase (Carboxylating) | 2 proton + 5-Phospho-alpha-D-ribose 1-diphosphate + quinolinate(2-) => Carbon dioxide + Nicotinate D-ribonucleotide + Diphosphate | cytoplasm | 2.4.2.19 | 1191475.3.4564.peg | -
NNATr: Nicotinate-Nucleotide Adenylyltransferase | ATP + proton + Nicotinate D-ribonucleotide => Deamino-NAD+ + Diphosphate | cytoplasm | 2.7.7.1, 2.7.7.18 | 1191475.3.4028.peg or 1191475.3.4975_4.peg | -
NADS1: NAD synthase (nh3) | ATP + Deamino-NAD+ + Ammonium => AMP + proton + Nicotinamide adenine dinucleotide + Diphosphate | cytoplasm | 6.3.1.5, 6.3.5.1 | 1191475.3.4978.peg | -
NADS2: NAD Synthase (Glutamine-Hydrolysing) | ATP + Deamino-NAD+ + L-glutamine + Water => AMP + L-glutamate + proton + Nicotinamide adenine dinucleotide + Diphosphate | cytoplasm | 6.3.5.1 | WP_003113821.1 | -
NNDMBRT: Nicotinate-nucleotide dimethylbenzimidazole phosphoribosyltransferase | 5,6-Dimethylbenzimidazole + Nicotinate D-ribonucleotide => N1-(5-Phospho-alpha-D-ribosyl)-5,6-dimethylbenzimidazole + proton + Nicotinate | cytoplasm | 2.4.2.21 | WP_003112354.1 or A161_RS34900 | -
NAPRT: NAPRTase | proton + Nicotinate + 5-Phospho-alpha-D-ribose 1-diphosphate => Nicotinate D-ribonucleotide + Diphosphate | cytoplasm | 2.4.2.11 | WP_003102657.1 or A161_RS52720 or A161_RS49890 or WP_003099996.1 | -
NT5C: Nicotinate D-Ribonucleotide Phosphohydrolase | Water + Nicotinate D-ribonucleotide => Nicotinate D-ribonucleoside + hydrogenphosphate | cytoplasm | 3.1.3.-, 3.1.3.5 | WP_003114659.1 | -
NP1_r: nucleotide phosphatase | proton + Nicotinate + alpha-D-Ribose 1-phosphate <=> Nicotinate D-ribonucleoside + hydrogenphosphate | cytoplasm | 2.4.2.1 | A161_RS30010 | -
r0527: Nicotinamide-D-Ribonucleotide Amidohydrolase | Water + NMN <=> Ammonium + Nicotinate D-ribonucleotide | cytoplasm | 3.5.1.42 | A161_RS55885 or A161_RS39715 | -
ASPO5: L-aspartate oxidase | L-aspartate + Fumarate => proton + Iminoaspartate + Succinate | cytoplasm | 1.4.3.16 | - | -
ASPO6: L-aspartate oxidase | L-aspartate + O2 => Hydrogen peroxide + proton + Iminoaspartate | cytoplasm | 1.4.3.16 | 1191475.3.797.peg | -
L_ASPR: L-aspartate:nad[c]P+ oxidoreductase (deaminating) | L-aspartate + Nicotinamide adenine dinucleotide phosphate => 2 proton + Iminoaspartate + Nicotinamide adenine dinucleotide phosphate - reduced | cytoplasm | 1.4.1.21 | WP_003112905.1 | -
NADK: NAD Kinase | ATP + Nicotinamide adenine dinucleotide => ADP + proton + Nicotinamide adenine dinucleotide phosphate | cytoplasm | 2.7.1.23 | A161_RS43300 | -
NADK2: NAD kinase (dTTP) | dTTP + Nicotinamide adenine dinucleotide => dTDP + proton + Nicotinamide adenine dinucleotide phosphate | cytoplasm | 2.7.1.23 | A161_RS43300 | -
NMNAT: nicotinamide-nucleotide adenylyltransferase | ATP + proton + NMN => Nicotinamide adenine dinucleotide + Diphosphate | cytoplasm | 2.7.7.1, 2.7.7.18 | A161_RS52710 or A161_RS47975 | -
NMNPH: NMN phosphatase | ADP + proton + NMN => ATP + N-Ribosylnicotinamide | cytoplasm | 3.1.3.2 | A161_RS38345 or A161_RS50845 | -
PNP: Purine-Nucleoside Phosphorylase | hydrogenphosphate + N-Ribosylnicotinamide <=> proton + Nicotinamide + alpha-D-Ribose 1-phosphate | cytoplasm | 2.4.2.-, 2.4.2.1 | A161_RS30010 | -
NNAM: nicotinamidase | Water + Nicotinamide => Nicotinate + Ammonium | cytoplasm | 3.5.1.19 | A161_RS52715 or WP_003112290.1 | -
THD1: NAD(P) transhydrogenase (B-specific) | Nicotinamide adenine dinucleotide + Nicotinamide adenine dinucleotide phosphate - reduced <=> Nicotinamide adenine dinucleotide - reduced + Nicotinamide adenine dinucleotide phosphate | cytoplasm | 1.6.1.1 | WP_003091177.1 or A161_RS42810 or A161_RS29425 or A161_RS29430 or A161_RS29435 | -

Genes: WP_003114182.1, A161_RS32280, WP_003112905.1, 1191475.3.797.peg, A161_RS43300, 1191475.3.4978.peg, WP_003113821.1, WP_003102657.1, A161_RS52720, A161_RS49890, WP_003099996.1, A161_RS52710, A161_RS47975, A161_RS38345, A161_RS50845, A161_RS52715, WP_003112290.1, 1191475.3.4028.peg, 1191475.3.4975_4.peg, WP_003112354.1, A161_RS34900, 1191475.3.4564.peg, A161_RS30010, WP_003114659.1, 1191475.3.1040.peg, WP_003091177.1, A161_RS42810, A161_RS29425, A161_RS29430, A161_RS29435, A161_RS55885, A161_RS39715